ecModel_batch (SysBioChalmers/EnzymeConstrained_humanModels): Pyruvate metabolism
Organism: Homo sapiens
82 reactions and 31 genes.

- acetaldehyde + H2O + NAD+ => pmet_HMR_1568 in the cytosol. (arm), encoded by ALDH3B1 or ALDH3A1 or ALDH1A3.
- 6.132e-06 prot_P43353 [extracellular] + pmet_HMR_1568 [cytosol] => acetate [cytosol] + 2 H+ [cytosol] + NADH [cytosol]. (No1), encoded by ALDH3B1.
- 6.132e-06 prot_P30838 [extracellular] + pmet_HMR_1568 [cytosol] => acetate [cytosol] + 2 H+ [cytosol] + NADH [cytosol]. (No2), encoded by ALDH3A1.
- 6.132e-06 prot_P47895 [extracellular] + pmet_HMR_1568 [cytosol] => acetate [cytosol] + 2 H+ [cytosol] + NADH [cytosol]. (No3), encoded by ALDH1A3.
- malate + NAD+ => pmet_HMR_4087 in the mitochondria. (arm), encoded by ME2 or ME3.
- pmet_HMR_4087 [mitochondria] + 5.0505e-06 prot_P23368 [extracellular] => CO2 [mitochondria] + NADH [mitochondria] + pyruvate [mitochondria]. (No1), encoded by ME2.
- ATP [mitochondria] + HCO3- [mitochondria] + pyruvate [mitochondria] + 0.00099206 prot_P11498 [extracellular] => ADP [mitochondria] + H+ [mitochondria] + OAA [mitochondria] + Pi [mitochondria]. (No1), encoded by PC.
- GTP [mitochondria] + OAA [mitochondria] + 5.144e-06 prot_Q16822 [extracellular] => CO2 [mitochondria] + GDP [mitochondria] + PEP [mitochondria]. (No1), encoded by PCK2.
- H+ + NADH + pyruvate => pmet_HMR_4280 in the mitochondria. (arm), encoded by LDHB or LDHA or UEVLD.
- 1.0046e-06 prot_P07195 [extracellular] + pmet_HMR_4280 [mitochondria] => L-lactate [mitochondria] + NAD+ [mitochondria]. (No1), encoded by LDHB.
- L-lactate + NAD+ => pmet_HMR_4280_REV in the mitochondria. (reversible) (arm), encoded by LDHB or LDHA or UEVLD.
- 4.6296e-06 prot_P07195 [extracellular] + pmet_HMR_4280_REV [mitochondria] => H+ [mitochondria] + NADH [mitochondria] + pyruvate [mitochondria]. (reversible) (No1), encoded by LDHB.
- 4.6296e-06 prot_P00338 [extracellular] + pmet_HMR_4280_REV [mitochondria] => H+ [mitochondria] + NADH [mitochondria] + pyruvate [mitochondria]. (reversible) (No2), encoded by LDHA.
- 4.6296e-06 prot_Q8IX04 [extracellular] + pmet_HMR_4280_REV [mitochondria] => H+ [mitochondria] + NADH [mitochondria] + pyruvate [mitochondria]. (reversible) (No3), encoded by UEVLD.
- 1.0046e-06 prot_P00338 [extracellular] + pmet_HMR_4280 [mitochondria] => L-lactate [mitochondria] + NAD+ [mitochondria]. (No2), encoded by LDHA.
- 1.0046e-06 prot_Q8IX04 [extracellular] + pmet_HMR_4280 [mitochondria] => L-lactate [mitochondria] + NAD+ [mitochondria]. (No3), encoded by UEVLD.
- pmet_HMR_4087 [mitochondria] + 5.4466e-06 prot_Q16798 [extracellular] => CO2 [mitochondria] + NADH [mitochondria] + pyruvate [mitochondria]. (No2), encoded by ME3.
- malate + NADP+ => pmet_HMR_4089 in the cytosol. (arm), encoded by RWDD2A or ME1.
- pmet_HMR_4089 [cytosol] + 2.0455e-06 prot_Q9UIY3 [extracellular] => CO2 [cytosol] + NADPH [cytosol] + pyruvate [cytosol]. (No1), encoded by RWDD2A.
- pmet_HMR_4089 [cytosol] + 2.0455e-06 prot_P48163 [extracellular] => CO2 [cytosol] + NADPH [cytosol] + pyruvate [cytosol]. (No2), encoded by ME1.
- malate + NADP+ => pmet_HMR_4091 in the mitochondria. (arm), encoded by ME2 or ME3.
- 5.0505e-06 prot_P23368 [extracellular] + pmet_HMR_4091 [mitochondria] => CO2 [mitochondria] + NADPH [mitochondria] + pyruvate [mitochondria]. (No1), encoded by ME2.
- 2.0455e-06 prot_Q16798 [extracellular] + pmet_HMR_4091 [mitochondria] => CO2 [mitochondria] + NADPH [mitochondria] + pyruvate [mitochondria]. (No2), encoded by ME3.
- CDP [cytosol] + H+ [cytosol] + PEP [cytosol] + 2.3501e-07 prot_P14618 [extracellular] => CTP [cytosol] + pyruvate [cytosol]. (No1), encoded by PKM.
- H2O + lactaldehyde + NAD+ => pmet_HMR_8506 in the mitochondria. (arm), encoded by ALDH3A2 or ALDH2 or ALDH1B1 or ALDH9A1 or ALDH7A1.
- 7.9365e-05 prot_P51648 [extracellular] + pmet_HMR_8506 [mitochondria] => 2 H+ [mitochondria] + L-lactate [mitochondria] + NADH [mitochondria]. (No1), encoded by ALDH3A2.
- 7.9365e-05 prot_P05091 [extracellular] + pmet_HMR_8506 [mitochondria] => 2 H+ [mitochondria] + L-lactate [mitochondria] + NADH [mitochondria]. (No2), encoded by ALDH2.
- 7.9365e-05 prot_P30837 [extracellular] + pmet_HMR_8506 [mitochondria] => 2 H+ [mitochondria] + L-lactate [mitochondria] + NADH [mitochondria]. (No3), encoded by ALDH1B1.
- 7.9365e-05 prot_P49189 [extracellular] + pmet_HMR_8506 [mitochondria] => 2 H+ [mitochondria] + L-lactate [mitochondria] + NADH [mitochondria]. (No4), encoded by ALDH9A1.
- 7.9365e-05 prot_P49419 [extracellular] + pmet_HMR_8506 [mitochondria] => 2 H+ [mitochondria] + L-lactate [mitochondria] + NADH [mitochondria]. (No5), encoded by ALDH7A1.
- (R)-S-lactoylglutathione + H2O => pmet_HMR_8511 in the mitochondria. (arm), encoded by HAGH or HAGHL.
- 1.5964e-07 prot_Q16775 [extracellular] + pmet_HMR_8511 [mitochondria] => D-lactate [mitochondria] + GSH [mitochondria] + H+ [mitochondria]. (No1), encoded by HAGH.
- 1.5964e-07 prot_Q6PII5 [extracellular] + pmet_HMR_8511 [mitochondria] => D-lactate [mitochondria] + GSH [mitochondria] + H+ [mitochondria]. (No2), encoded by HAGHL.
- DHAP [cytosol] + 4.085e-05 prot_Q13825 [extracellular] => methylglyoxal [cytosol] + Pi [cytosol]. (No1), encoded by AUH.
- GSH + methylglyoxal => pmet_HMR_3853 in the cytosol. (arm), encoded by GLO1 or GLOD4.
- pmet_HMR_3853 [cytosol] + 2.4582e-07 prot_Q04760 [extracellular] => (R)-S-lactoylglutathione [cytosol]. (No1), encoded by GLO1.
- (R)-S-lactoylglutathione + H2O => pmet_HMR_3857 in the cytosol. (arm), encoded by HAGH or HAGHL.
- pmet_HMR_3857 [cytosol] + 1.5964e-07 prot_Q16775 [extracellular] => D-lactate [cytosol] + GSH [cytosol] + H+ [cytosol]. (No1), encoded by HAGH.
- D-lactate [cytosol] + 2 ferricytochrome C [mitochondria] => 2 ferrocytochrome C [mitochondria] + 2 H+ [cytosol] + pyruvate [cytosol]. (R)-Lactate:Ferricytochrome-C 2-Oxidoreductase (EC 1.1.2.4), encoded by CYB5D1.
- D-lactaldehyde [cytosol] + GSH [cytosol] + NAD+ [cytosol] + 1.5288e-07 prot_P11766 [extracellular] => (R)-S-lactoylglutathione [cytosol] + H+ [cytosol] + NADH [cytosol]. (reversible) (No1), encoded by ADH5.
- (R)-S-lactoylglutathione [cytosol] + H+ [cytosol] + NADH [cytosol] + 5.4466e-07 prot_P11766 [extracellular] => D-lactaldehyde [cytosol] + GSH [cytosol] + NAD+ [cytosol]. (No1), encoded by ADH5.
- D-lactaldehyde + H2O + NAD+ => pmet_HMR_8504 in the cytosol. (arm), encoded by ALDH3A2 or ALDH2 or ALDH1B1 or ALDH9A1 or ALDH7A1.
- 7.9365e-05 prot_P51648 [extracellular] + pmet_HMR_8504 [cytosol] => D-lactate [cytosol] + 2 H+ [cytosol] + NADH [cytosol]. (No1), encoded by ALDH3A2.
- 7.9365e-05 prot_P05091 [extracellular] + pmet_HMR_8504 [cytosol] => D-lactate [cytosol] + 2 H+ [cytosol] + NADH [cytosol]. (No2), encoded by ALDH2.
- 7.9365e-05 prot_P30837 [extracellular] + pmet_HMR_8504 [cytosol] => D-lactate [cytosol] + 2 H+ [cytosol] + NADH [cytosol]. (No3), encoded by ALDH1B1.
- 7.9365e-05 prot_P49189 [extracellular] + pmet_HMR_8504 [cytosol] => D-lactate [cytosol] + 2 H+ [cytosol] + NADH [cytosol]. (No4), encoded by ALDH9A1.
- 7.9365e-05 prot_P49419 [extracellular] + pmet_HMR_8504 [cytosol] => D-lactate [cytosol] + 2 H+ [cytosol] + NADH [cytosol]. (No5), encoded by ALDH7A1.
- D-lactaldehyde + H+ + NADPH => pmet_HMR_8509 in the cytosol. (arm), encoded by AKR7A2 or AKR1B1 or AKR1A1.
- 1.5518e-06 prot_O43488 [extracellular] + pmet_HMR_8509 [cytosol] => NADP+ [cytosol] + propane-1,2-diol [cytosol]. (No1), encoded by AKR7A2.
- NAD+ + propane-1,2-diol => pmet_HMR_8507 in the cytosol. (arm), encoded by PTGR3 or ADH5.
- 0.00057249 prot_Q8N4Q0 [extracellular] + pmet_HMR_8507 [cytosol] => D-lactaldehyde [cytosol] + H+ [cytosol] + NADH [cytosol]. (No1), encoded by PTGR3.
- 1.5288e-07 prot_P11766 [extracellular] + pmet_HMR_8507 [cytosol] => D-lactaldehyde [cytosol] + H+ [cytosol] + NADH [cytosol]. (No2), encoded by ADH5.
- NAD+ + propane-1,2-diol => pmet_HMR_8508 in the cytosol. (arm), encoded by PTGR3 or ADH5.
- 0.00057249 prot_Q8N4Q0 [extracellular] + pmet_HMR_8508 [cytosol] => H+ [cytosol] + lactaldehyde [cytosol] + NADH [cytosol]. (No1), encoded by PTGR3.
- H+ + lactaldehyde + NADPH => pmet_HMR_3855 in the cytosol. (arm), encoded by AKR1B1 or AKR1B10.
- 1.9425e-06 prot_P15121 [extracellular] + pmet_HMR_3855 [cytosol] => NADP+ [cytosol] + propane-1,2-diol [cytosol]. (No1), encoded by AKR1B1.
- 1.5518e-06 prot_O60218 [extracellular] + pmet_HMR_3855 [cytosol] => NADP+ [cytosol] + propane-1,2-diol [cytosol]. (No2), encoded by AKR1B10.
- H2O + lactaldehyde + NAD+ => pmet_HMR_8503 in the cytosol. (arm), encoded by ALDH3B1 or ALDH3A2 or ALDH3A1 or ALDH9A1 or ALDH7A1 or ALDH1A3.
- 6.132e-06 prot_P43353 [extracellular] + pmet_HMR_8503 [cytosol] => 2 H+ [cytosol] + L-lactate [cytosol] + NADH [cytosol]. (No1), encoded by ALDH3B1.
- 2 ferricytochrome C [mitochondria] + L-lactate [cytosol] => 2 ferrocytochrome C [mitochondria] + 2 H+ [cytosol] + pyruvate [cytosol]. HMR_8514 (EC 1.1.2.4), encoded by CYB5D1.
- 7.9365e-05 prot_P51648 [extracellular] + pmet_HMR_8503 [cytosol] => 2 H+ [cytosol] + L-lactate [cytosol] + NADH [cytosol]. (No2), encoded by ALDH3A2.
- 6.132e-06 prot_P30838 [extracellular] + pmet_HMR_8503 [cytosol] => 2 H+ [cytosol] + L-lactate [cytosol] + NADH [cytosol]. (No3), encoded by ALDH3A1.
- 7.9365e-05 prot_P49189 [extracellular] + pmet_HMR_8503 [cytosol] => 2 H+ [cytosol] + L-lactate [cytosol] + NADH [cytosol]. (No4), encoded by ALDH9A1.
- 7.9365e-05 prot_P49419 [extracellular] + pmet_HMR_8503 [cytosol] => 2 H+ [cytosol] + L-lactate [cytosol] + NADH [cytosol]. (No5), encoded by ALDH7A1.
- 6.132e-06 prot_P47895 [extracellular] + pmet_HMR_8503 [cytosol] => 2 H+ [cytosol] + L-lactate [cytosol] + NADH [cytosol]. (No6), encoded by ALDH1A3.
- 1.5288e-07 prot_P11766 [extracellular] + pmet_HMR_8508 [cytosol] => H+ [cytosol] + lactaldehyde [cytosol] + NADH [cytosol]. (No2), encoded by ADH5.
- 1.9425e-06 prot_P15121 [extracellular] + pmet_HMR_8509 [cytosol] => NADP+ [cytosol] + propane-1,2-diol [cytosol]. (No2), encoded by AKR1B1.
- 2.0276e-05 prot_P14550 [extracellular] + pmet_HMR_8509 [cytosol] => NADP+ [cytosol] + propane-1,2-diol [cytosol]. (No3), encoded by AKR1A1.
- pmet_HMR_3857 [cytosol] + 1.5964e-07 prot_Q6PII5 [extracellular] => D-lactate [cytosol] + GSH [cytosol] + H+ [cytosol]. (No2), encoded by HAGHL.
- pmet_HMR_3853 [cytosol] + 2.4582e-07 prot_Q9HC38 [extracellular] => (R)-S-lactoylglutathione [cytosol]. (No2), encoded by GLOD4.
- H+ + methylglyoxal + NADH => pmet_HMR_3854 in the cytosol. (arm), encoded by AKR1B1 or AKR1B10.
- 0.00064599 prot_P15121 [extracellular] + pmet_HMR_3854 [cytosol] => lactaldehyde [cytosol] + NAD+ [cytosol]. (No1), encoded by AKR1B1.
- 5.4466e-07 prot_O60218 [extracellular] + pmet_HMR_3854 [cytosol] => lactaldehyde [cytosol] + NAD+ [cytosol]. (No2), encoded by AKR1B10.
- H+ + methylglyoxal + NADPH => pmet_HMR_8497 in the cytosol. (arm), encoded by AKR7A2 or AKR1B1 or AKR1A1.
- 1.5518e-06 prot_O43488 [extracellular] + pmet_HMR_8497 [cytosol] => hydroxyacetone [cytosol] + NADP+ [cytosol]. (No1), encoded by AKR7A2.
- H+ + hydroxyacetone + NADPH => pmet_HMR_8500 in the cytosol. (arm), encoded by AKR7A2 or AKR1B1 or AKR1A1.
- 1.5518e-06 prot_O43488 [extracellular] + pmet_HMR_8500 [cytosol] => NADP+ [cytosol] + propane-1,2-diol [cytosol]. (No1), encoded by AKR7A2.
- 1.9425e-06 prot_P15121 [extracellular] + pmet_HMR_8500 [cytosol] => NADP+ [cytosol] + propane-1,2-diol [cytosol]. (No2), encoded by AKR1B1.
- 4.2735e-05 prot_P14550 [extracellular] + pmet_HMR_8500 [cytosol] => NADP+ [cytosol] + propane-1,2-diol [cytosol]. (No3), encoded by AKR1A1.
- 0.00064599 prot_P15121 [extracellular] + pmet_HMR_8497 [cytosol] => hydroxyacetone [cytosol] + NADP+ [cytosol]. (No2), encoded by AKR1B1.
- 4.2735e-05 prot_P14550 [extracellular] + pmet_HMR_8497 [cytosol] => hydroxyacetone [cytosol] + NADP+ [cytosol]. (No3), encoded by AKR1A1.
- H+ [cytosol] + methylglyoxal [cytosol] + NADPH [cytosol] + 3.3029e-06 prot_Q9UBQ7 [extracellular] => D-lactaldehyde [cytosol] + NADP+ [cytosol]. (No1), encoded by GRHPR.